90245.4 (emmamglass/Bacterial_Pathogens_GENRE_Database): genome-scale metabolic model of Oligella urethralis
File 90245.4.sbml in the GitHub repository emmamglass/Bacterial_Pathogens_GENRE_Database.

The model has 1208 reactions, 1306 metabolites and 910 genes. Metabolites by compartment: cytosol 1268, extracellular 38.
The model file names no subsystems; reactions are grouped by the subsystem or pathway that their identifiers have in BiGG, VMH, KEGG or MetaCyc, so a group may be only a fragment of its pathway.

Subsystems (reactions, genes):
- Reactions with no subsystem: 134, 134
- Purine metabolism: 71, 94
- Pyrimidine metabolism: 47, 64
- Fatty acid biosynthesis: 42, 19
- Exchange and demand reactions: 39, 0
- Porphyrin and chlorophyll metabolism: 34, 35
- Transport: 34, 0
- Arginine and proline metabolism: 26, 24
- Cysteine and methionine metabolism: 25, 27
- Ubiquinone and other terpenoid-quinone biosynthesis: 22, 22
- Glycine, serine and threonine metabolism: 22, 26
- Glycolysis / Gluconeogenesis: 21, 31
- Aminoacyl-tRNA biosynthesis: 21, 33
- Alanine, aspartate and glutamate metabolism: 20, 24
- Lipopolysaccharide biosynthesis: 20, 21
- Metabolism of xenobiotics by cytochrome P450: 20, 8
- Valine, leucine and isoleucine degradation: 19, 23
- Fatty acid elongation: 19, 11
- Phenylalanine, tyrosine and tryptophan biosynthesis: 19, 20
- Glycerophospholipid metabolism: 17, 14
- Valine, leucine and isoleucine biosynthesis: 17, 10
- Folate biosynthesis: 17, 13
- Nicotinate and nicotinamide metabolism: 16, 21
- Amino sugar and nucleotide sugar metabolism: 16, 17
- Phenylalanine metabolism: 16, 26
- One carbon pool by folate: 14, 9
- Benzoate degradation: 14, 19
- Citrate cycle (TCA cycle): 13, 20
- Pentose phosphate pathway: 13, 18
- Fatty Acid Degradation: 12, 21
- Starch and sucrose metabolism: 12, 11
- Pantothenate and CoA biosynthesis: 12, 13
- Terpenoid backbone biosynthesis: 12, 12
- Pyruvate metabolism: 11, 18
- Vitamin B6 metabolism: 11, 9
- Fluorobenzoate degradation: 11, 7
- Glutathione metabolism: 11, 11
- Nitrogen metabolism: 10, 18
- Limonene and pinene degradation: 10, 6
- Lysine biosynthesis: 10, 15
- Thiamine metabolism: 10, 11
- Histidine metabolism: 10, 12
- Methane metabolism: 10, 11
- Aminobenzoate degradation: 9, 8
- Fructose and mannose metabolism: 9, 10
- Riboflavin metabolism: 9, 6
- beta-Alanine metabolism: 8, 16
- Chlorocyclohexane and chlorobenzene degradation: 8, 4
- Glyoxylate and dicarboxylate metabolism: 8, 23
- Selenocompound metabolism: 8, 28
- Xylene degradation: 8, 5
- Peptidoglycan biosynthesis: 7, 16
- Glucosinolate biosynthesis: 7, 2
- Propanoate metabolism: 7, 7
- Lysine degradation: 7, 9
- Chloroalkane and chloroalkene degradation: 6, 9
- Tryptophan metabolism: 6, 10
- C5-Branched dibasic acid metabolism: 6, 8
- Biotin metabolism: 6, 6
- Sulfur metabolism: 6, 10
- Pentose and glucuronate interconversions: 5, 5
- Geraniol degradation: 5, 6
- Cyanoamino acid metabolism: 5, 4
- Phenylpropanoid biosynthesis: 4, 4
- Drug metabolism - cytochrome P450: 4, 8
- Tyrosine metabolism: 4, 7
- Streptomycin biosynthesis: 4, 5
- Carotenoid biosynthesis: 4, 2
- Inositol phosphate metabolism: 4, 2
- fatty acid beta-oxidation II (peroxisome): 3, 7
- Synthesis and degradation of ketone bodies: 3, 4
- Biosynthesis of unsaturated fatty acids: 3, 5
- alpha-Linolenic acid metabolism: 3, 2
- Butanoate metabolism: 3, 4
- Taurine and hypotaurine metabolism: 3, 4
- Toluene degradation: 3, 2
- D-Alanine metabolism: 3, 3
- Glycerolipid metabolism: 3, 5
- Drug metabolism - other enzymes: 2, 4
- Lipoic acid metabolism: 2, 1
- Biosynthesis of ansamycins: 2, 5
- Carbon fixation in photosynthetic organisms: 2, 5
- Naphthalene degradation: 2, 5
- molybdenum cofactor biosynthesis: 2, 8
- D-Arginine and D-ornithine metabolism: 2, 1
- D-Glutamine and D-glutamate metabolism: 2, 3
- Galactose metabolism: 2, 3
- Primary bile acid biosynthesis: 2, 2
- Styrene degradation: 2, 3
- Biosynthesis of type II polyketide products: 2, 1
- archaetidylserine and archaetidylethanolamine biosynthesis: 2, 0
- Carbon fixation pathways in prokaryotes: 1, 1
- unsaturated, even numbered fatty acid beta-oxidation: 1, 3
- cyanate degradation: 1, 4
- Phosphonate and phosphinate metabolism: 1, 1
- Ether lipid metabolism: 1, 1
- Ethylbenzene degradation: 1, 2
- Biosynthesis of vancomycin group antibiotics: 1, 1
- Retinol metabolism: 1, 4
- Steroid degradation: 1, 1
- glycerol degradation V: 1, 1
- Caprolactam degradation: 1, 2
- trehalose degradation I (low osmolarity): 1, 1
- superpathway of cytosolic glycolysis (plants), pyruvate dehydrogenase and TCA cycle: 1, 4
- superpathway of seleno-compound metabolism: 1, 2
- superpathway of (Kdo)2-lipid A biosynthesis: 1, 1
- N-Glycan biosynthesis: 1, 1
- enterobacterial common antigen biosynthesis: 1, 2
- pyruvate fermentation to acetate and lactate I: 1, 5
- Biosynthesis of siderophore group nonribosomal peptides: 1, 1
- Polycyclic aromatic hydrocarbon degradation: 1, 1
- Kdo transfer to lipid IVA III (Chlamydia): 1, 2
- Zeatin biosynthesis: 1, 1
- sulfide oxidation III (persulfide dioxygenase): 1, 1
- base-degraded thiamine salvage: 1, 1
- beta-alanine biosynthesis II: 1, 1
- Nitrotoluene degradation: 1, 1
- superpathway of coenzyme A biosynthesis III (mammals): 1, 0
- pyridoxal 5'-phosphate biosynthesis II: 1, 0
- superpathway of fatty acid biosynthesis initiation (E. coli): 1, 0
- L-lysine degradation XI (mammalian): 1, 0
- Tropane, piperidine and pyridine alkaloid biosynthesis: 1, 0

Biomass reaction Biomass Reaction: 0.4 Protein biosynthesis + 0.15 RNA transcription + 0.05 DNA replication + 0.05 Lipid + 0.2 Cofactor Pool + 20 H2O + 20 ATP => Biomass + 20 ADP + 20 Phosphate